21025 (SBRG/Pseudomonas_putida_GEMs): Aromatic Compound degradation
Organism: an organism or community that the file does not name
3 reactions and 3 genes.
The model file names no subsystems; reactions are grouped by the subsystem or pathway that their identifiers have in BiGG, VMH, KEGG or MetaCyc, so a group may be only a fragment of its pathway.

reaction | equation | compartment | EC | gene rule | PMID
Benzyl alcohol dehydrogenase | Benzyl alcohol + NAD+ => Benzaldehyde + H+ + NADH | cytosol | 1.1.1.90 | pWW0_128 | -
Benzaldehyde dehydrogenase | Benzaldehyde + H2O + NAD+ => Benzoate + 2 H+ + NADH | cytosol | 1.2.1.28, 1.2.1.29 | pWW0_131 | -
vanillinNAD oxidoreductase 4hbald | 4-Hydroxybenzaldehyde + H2O + NAD+ => 4-Hydroxybenzoate + 2 H+ + NADH | cytosol | 1.2.1.67 | PP_3357 | -

Genes: pWW0_128, pWW0_131, PP_3357